Bordetella_SEED_model (cristalzucsd/Achromobacter_xylosoxidans): Isoquinoline alkaloid biosynthesis
Organism: Achromobacter
4 reactions and 3 genes.
The model file names no subsystems; reactions are grouped by the subsystem or pathway that their identifiers have in BiGG, VMH, KEGG or MetaCyc, so a group may be only a fragment of its pathway.

1. S adenosyl L methionine S coclaurine N methyltransferase, EC 2.1.1.115, 2.1.1.140
   S-Adenosyl-L-methionine + (S)-Coclaurine ⇌ H+ + S-Adenosyl-homocysteine + (S)-N-Methylcoclaurine  (cytosol_0)
   Genes: fig or 222.273.peg.5129
   Note: PROTEIN_ASSOCIATION:fig|222.273.peg.5129

2. S Tetrahydrocolumbamine oxigen oxidoreductase, EC 1.3.3.8
   H+ + 2 O2 + Isocorypalmine ⇌ 2 H2O2 + Columbamine  (cytosol_0)
   Genes: fig or 222.273.peg.1132
   Note: PROTEIN_ASSOCIATION:fig|222.273.peg.1132

3. tetrahydropalmatine oxygen oxidoreductase, EC 1.3.3.8
   H+ + 2 O2 + Tetrahydropalmatine ⇌ 2 H2O2 + Palmatine  (cytosol_0)
   Genes: fig or 222.273.peg.1132
   Note: PROTEIN_ASSOCIATION:fig|222.273.peg.1132

4. S Tetrahydroberberine oxigen oxidoreductase, EC 1.3.3.8
   H+ + 2 O2 + (S)-Canadine ⇌ 2 H2O2 + Berberine  (cytosol_0)
   Genes: fig or 222.273.peg.1132
   Note: PROTEIN_ASSOCIATION:fig|222.273.peg.1132

Genes: fig, 222.273.peg.5129, 222.273.peg.1132